# Tryptophan metabolism - Haemophilus influenzae F3047 (nontypeable)
KEGG pathway hil00380
Organism: Haemophilus influenzae F3047 (nontypeable) (Prokaryotes > Bacteria > other Gammaproteobacteria > Haemophilus)
Derived from the reference map by orthology, which does not show that the pathway is active here.
Class: Metabolism > Amino acid metabolism

## Reactions
3-Hydroxyanthranilate => Cinnavalininate. 2 3-Hydroxyanthranilate + 4 Oxygen <=> Cinnavalininate + 2 Superoxide + 2 Hydrogen peroxide + 2 H+ (R02670, EC 1.11.1.6). Catalysed by catalase: HICON_04720.
2-Oxoadipate => Glutaryl-CoA. 2-Oxoadipate + CoA + NAD+ <=> Glutaryl-CoA + CO2 + NADH + H+ (R01933, EC 1.2.1.-). Catalysed by dihydrolipoyl dehydrogenase: HICON_14660; 2-oxoglutarate dehydrogenase E2 component (dihydrolipoamide succinyltransferase): HICON_14400.
